Nitrogen metabolism in an organism or community that the file does not name
Subsystem of iCW773_cbb (kaistsystemsbiology/MEResource), a genome-scale metabolic model of an organism or community that the file does not name. It holds 6 reactions and 6 genes.
The model file names no subsystems; reactions are grouped by the subsystem or pathway that their identifiers have in BiGG, VMH, KEGG or MetaCyc, so a group may be only a fragment of its pathway.

1. Nitrate reductase (Ubiquinol-8)
   Nitrate [extracellular] + Ubiquinol-8 [cytoplasm] → H2O [extracellular] + Nitrite [extracellular] + Ubiquinone-8 [cytoplasm]
   Genes: cg1341 [g364] and cg1342 [g365] and cg1343 [g366] and cg1344 [g367]

2. nitrite Reductase (Ubiquinole-8)
   2 H+ [extracellular] + Nitrite [extracellular] + 3 Ubiquinol-8 [cytoplasm] → 2 H2O [extracellular] + Ammonium [extracellular] + 3 Ubiquinone-8 [cytoplasm]

3. nitrite Reductase (Menaquinole-8)
   2 H+ [extracellular] + 3 Menaquinol 8 [cytoplasm] + Nitrite [extracellular] → 2 H2O [extracellular] + 3 Menaquinone 8 [cytoplasm] + Ammonium [extracellular]

4. Nitrate reductase (Menaquinol-8), EC 1.7.99.4
   Menaquinol 8 [cytoplasm] + Nitrate [extracellular] → H2O [extracellular] + Menaquinone 8 [cytoplasm] + Nitrite [extracellular]
   Genes: cg1341 [g364] and cg1342 [g365] and cg1343 [g366] and cg1344 [g367]

5. Carbamate kinase, EC 2.7.2.2
   ATP + CO2 + Ammonium ⇌ ADP + Carbamoyl phosphate + 2 H+  (cytoplasm)

6. NADH:flavorubredoxin oxidoreductase, EC 1.7.1.14
   H+ + NADH + 2 Nitric oxide → H2O + Nitrous oxide + NAD+  (cytoplasm)
   Genes: cg2999 [g677] or cg0131 [g678]